One subsystem of . (ModelSEED/MicrobiomeNotebooks), a genome-scale metabolic model of Eggerthella lenta DSM 2243: 14 reactions and 12 genes.
The model file names no subsystems; reactions are grouped by the subsystem or pathway that their identifiers have in BiGG, VMH, KEGG or MetaCyc, so a group may be only a fragment of its pathway.

1. acetyl-CoA:L-serine O-acetyltransferase, EC 2.3.1.30
   Acetyl-CoA + L-Serine -> CoA + O-Acetyl-L-serine  (cytosol)
   Genes: LPHMCO_11405 or LPHMCO_12350

2. O3-acetyl-L-serine:hydrogen-sulfide 2-amino-2-carboxyethyltransferase, EC 2.5.1.47, 2.5.1.65
   H2S + O-Acetyl-L-serine -> Acetate + L-Cysteine  (cytosol)
   Genes: LPHMCO_11665

3. L-Cysteine:2-oxoglutarate aminotransferase, EC 2.6.1.1, 2.6.1.3
   2-Oxoglutarate + L-Cysteine <-> L-Glutamate + Mercaptopyruvate  (cytosol)
   Genes: LPHMCO_00845 or LPHMCO_01000

4. L-Cysteate:2-oxoglutarate aminotransferase, EC 2.6.1.1
   2-Oxoglutarate + L-Cysteate <-> L-Glutamate + 3-Sulfopyruvate  (cytosol)
   Genes: LPHMCO_00845 or LPHMCO_01000

5. O-Succinyl-L-homoserine succinate-lyase (adding cysteine), EC 2.5.1.48, 4.2.99.9
   L-Cysteine + O-Succinyl-L-homoserine -> Succinate + H+ + (2R)-2-azaniumyl-4-{[(2R)-2-azaniumyl-2-carboxylatoethyl]sulfanyl}butanoate  (cytosol)
   Genes: LPHMCO_01540

6. 5-Methylthio-5-deoxy-D-ribose-1-phosphate ketol-isomerase, EC 5.3.1.23
   methylthioribose-1-phosphate <-> methylthioribulose-1-phosphate  (cytosol)
   Genes: LPHMCO_07110

7. ATP:L-methionine S-adenosyltransferase, EC 2.5.1.6
   H2O + ATP + L-Methionine -> Phosphate + PPi + S-Adenosyl-L-methionine + H+  (cytosol)
   Genes: LPHMCO_06625

8. O-acetyl-L-homoserine:hydrogen sulfide S-(3-amino-3-carboxypropyl)transferase, EC 2.5.1.49, 4.2.99.10
   H2S + O-Acetyl-L-homoserine -> Acetate + Homocysteine  (cytosol)
   Genes: LPHMCO_01540

9. S-Adenosyl-L-homocysteine hydrolase, EC 3.3.1.1
   H2O + S-Adenosyl-homocysteine -> Homocysteine + Adenosine  (cytosol)
   Genes: LPHMCO_06120 or LPHMCO_10070

10. Succinyl-CoA:L-homoserine O-succinyltransferase, EC 2.3.1.46
   Succinyl-CoA + L-Homoserine -> CoA + O-Succinyl-L-homoserine  (cytosol)
   Genes: LPHMCO_01535

11. O4-succinyl-L-homoserine:hydrogen sulfide S-(3-amino-3-carboxypropyl)transferase, EC 2.5.1.-, 2.5.1.48
   H2S + O-Succinyl-L-homoserine -> Succinate + Homocysteine  (cytosol)
   Genes: LPHMCO_01540

12. O-Succinyl-L-homoserine succinate-lyase (deaminating; 2-oxobutanoate-forming), EC 2.5.1.48, 4.3.1.-
   H2O + O-Succinyl-L-homoserine -> NH3 + Succinate + H+ + 2-Oxobutyrate  (cytosol)

13. O-acetyl-L-homoserine acetate-lyase (L-homocysteine forming)
   H2S2O3 + O-Acetyl-L-homoserine + trdrd -> Acetate + H+ + Sulfite + Homocysteine + trdox  (cytosol)
   Genes: LPHMCO_01540

14. L-methionine:oxidized-thioredoxin S-oxidoreductase, EC 1.8.4.13, 1.8.4.14
   H2O + L-Methionine + trdox <-> L-Methionine S-oxide + trdrd  (cytosol)
   Genes: LPHMCO_09600

Genes: LPHMCO_11405, LPHMCO_12350, LPHMCO_11665, LPHMCO_07110, LPHMCO_01540, LPHMCO_06625, LPHMCO_00845, LPHMCO_01000, LPHMCO_09600, LPHMCO_06120, LPHMCO_10070, LPHMCO_01535

Subsystem: Cysteine and methionine metabolism